superpathway of 5-aminoimidazole ribonucleotide biosynthesis in Turicibacter sanguinis
Subsystem of Generated by homology with MetaCyc database (JunGeng/Microbiota-D3), a genome-scale metabolic model of Turicibacter sanguinis. It holds 3 reactions and 4 genes.

1. phosphoribosylaminemdashglycine ligase;phosphoribosylglycinamidine synthetase;phosphoribosylglycinamide ligase, EC 6.3.4.13
   5-phospho-beta-D-ribosylamine + ATP + glycine → N1-(5-phospho-beta-D-ribosyl)glycinamide + ADP + H+ + phosphate  (system)
   Genes: WP_055242966.1 or WP_055276700.1
   Rhea 17453; KEGG R04144

2. phosphoribosylformylglycinamidine cyclo-ligase;phosphoribosylformylglycinamide cyclo-ligase;phosphoribosylaminoimidazole synthetase, EC 6.3.3.1
   2-(formamido)-N1-(5-phospho-beta-D-ribosyl)acetamidine + ATP → 5-amino-1-(5-phospho-beta-D-ribosyl)imidazole + ADP + H+ + phosphate  (system)
   Genes: WP_055242964.1 or WP_055242966.1
   Rhea 23033; KEGG R04208

3. amidophosphoribosyltransferase;phosphoribosylpyrophosphate amidotransferase, EC 2.4.2.14
   5-phospho-beta-D-ribosylamine + L-glutamate + diphosphate ⇌ L-glutamine + 5-phospho-alpha-D-ribose 1-diphosphate + H2O  (system)
   Genes: WP_055276696.1
   Rhea 14908; KEGG R01072